workspaceTestingODEs26thAug (franciscozorrilla/Chalmers-iGEM2018): Valine, leucine and isoleucine biosynthesis
Organism: an organism or community that the file does not name
6 reactions.
The model file names no subsystems; reactions are grouped by the subsystem or pathway that their identifiers have in BiGG, VMH, KEGG or MetaCyc, so a group may be only a fragment of its pathway.

reaction | equation | compartment | EC | gene rule | PMID
r211: Spontaneous Rxn | 4-Methyl-2-oxopentanoate + CO2 ⇌ 3-Carboxy-4-methyl-2-oxopentanoate | system | - | - | -
r213: 3-Isopropylmalate hydro-lyase | 3-Carboxy-2-hydroxy-4-methylpentanoate ⇌ 2-Isopropylmaleate + H2O | system | - | - | -
r340: R 2 Methylmalate hydro lyase | 2-Methylmaleate + H2O ⇌ (R)-2-Methylmalate | system | - | - | -
r343: D-citramalate synthase | Acetyl-CoA + H2O + Pyruvate ⇌ (R)-2-Methylmalate + CoA | system | - | - | -
r341: 3-isopropylmalate | 2-Methylmaleate + H2O ⇌ D-erythro-3-Methylmalate | system | - | - | -
r342: (2R,3S)-3-methylmalate:NAD+ oxidoreductase | 2-Oxobutanoate + CO2 + NADH ⇌ NAD+ + D-erythro-3-Methylmalate | system | - | - | -